Arginine and proline metabolism - Burkholderia thailandensis MSMB121
KEGG pathway btd00330
Organism: Burkholderia thailandensis MSMB121 (Prokaryotes > Bacteria > Betaproteobacteria > Burkholderia)
Derived from the reference map by orthology, which does not show that the pathway is active here.
Class: Metabolism > Amino acid metabolism

[Arginine succinyltransferase pathway, arginine => glutamate (module M00879, complete in this genome)]
Step 1: L-Arginine => N2-Succinyl-L-arginine. Succinyl-CoA + L-Arginine <=> CoA + N2-Succinyl-L-arginine (R00832, EC 2.3.1.109). Catalysed by arginine N-succinyltransferase: aruF (BTI_1245), astA (BTI_1246).
Step 2: N2-Succinyl-L-arginine => N2-Succinyl-L-ornithine. N2-Succinyl-L-arginine + 2 H2O <=> N2-Succinyl-L-ornithine + CO2 + 2 Ammonia (R04189, EC 3.5.3.23). Catalysed by succinylarginine dihydrolase: astB (BTI_1248).
Step 3: N2-Succinyl-L-ornithine => N-Succinyl-L-glutamate 5-semialdehyde. N2-Succinyl-L-ornithine + 2-Oxoglutarate <=> N-Succinyl-L-glutamate 5-semialdehyde + L-Glutamate (R04217, EC 2.6.1.81). Catalysed by succinylornithine aminotransferase: astC (BTI_1244).
Step 4: N-Succinyl-L-glutamate 5-semialdehyde => N-Succinyl-L-glutamate. N-Succinyl-L-glutamate 5-semialdehyde + NAD+ + H2O <=> N-Succinyl-L-glutamate + NADH + H+ (R05049, EC 1.2.1.71). Catalysed by succinylglutamic semialdehyde dehydrogenase: astD (BTI_1247).
Step 5: N-Succinyl-L-glutamate => L-Glutamate. N-Succinyl-L-glutamate + H2O <=> L-Glutamate + Succinate (R00411, EC 3.5.1.96). Catalysed by succinylglutamate desuccinylase: astE (BTI_1249).

[Proline biosynthesis, glutamate => proline (module M00015, complete in this genome)]
Step 1: L-Glutamate => L-Glutamyl 5-phosphate. ATP + L-Glutamate <=> ADP + L-Glutamyl 5-phosphate (R00239, EC 2.7.2.11). Catalysed by glutamate 5-kinase: proB (BTI_606).
Step 2: L-Glutamyl 5-phosphate => L-Glutamate 5-semialdehyde. L-Glutamate 5-semialdehyde + Orthophosphate + NADP+ <=> L-Glutamyl 5-phosphate + NADPH + H+ (R03313, EC 1.2.1.41). Catalysed by glutamate-5-semialdehyde dehydrogenase: proA (BTI_673).
Step 3: L-Glutamate 5-semialdehyde <=> (S)-1-Pyrroline-5-carboxylate. L-Glutamate 5-semialdehyde <=> (S)-1-Pyrroline-5-carboxylate + H2O (R03314). Non-enzymatic.
Step 4: (S)-1-Pyrroline-5-carboxylate <=> L-Proline. L-Proline + NADP+ <=> (S)-1-Pyrroline-5-carboxylate + NADPH + H+ (R01251, EC 1.5.1.2). Catalysed by pyrroline-5-carboxylate reductase: proC (BTI_761).

[Proline degradation, proline => glutamate (module M00970, complete in this genome)]
Step 1: L-Proline => (S)-1-Pyrroline-5-carboxylate. L-Proline + Quinone <=> (S)-1-Pyrroline-5-carboxylate + Hydroquinone (R01253, EC 1.5.5.2). Catalysed by RHH-type transcriptional regulator, proline utilization regulon repressor / proline dehydrogenase / delta 1-pyrroline-5-carboxylate dehydrogenase: BTI_172.
Step 2: (S)-1-Pyrroline-5-carboxylate <=> L-Glutamate 5-semialdehyde. L-Glutamate 5-semialdehyde <=> (S)-1-Pyrroline-5-carboxylate + H2O (R03314). Non-enzymatic.
Step 3: L-Glutamate 5-semialdehyde => L-Glutamate. L-Glutamate 5-semialdehyde + NADP+ + H2O <=> L-Glutamate + NADPH + H+ (R13148, EC 1.2.1.88). Catalysed by RHH-type transcriptional regulator, proline utilization regulon repressor / proline dehydrogenase / delta 1-pyrroline-5-carboxylate dehydrogenase: BTI_172.

[Polyamine biosynthesis, arginine => agmatine => putrescine => spermidine (module M00133, partly present)]
Step 1: L-Arginine => Agmatine. L-Arginine <=> Agmatine + CO2 (R00566, EC 4.1.1.19). Catalysed by arginine decarboxylase: BTI_2826.
Step 2: Agmatine => Putrescine. Agmatine + H2O <=> Putrescine + Urea (R01157, EC 3.5.3.11). Catalysed by agmatinase: speB (BTI_4308).
Step 3: New starting compound: S-Adenosyl-L-methionine => S-Adenosylmethioninamine. Reaction R00178. No gene is listed for this step.
Step 4: S-Adenosylmethioninamine + Putrescine => Spermidine. S-Adenosylmethioninamine + Putrescine <=> 5'-Methylthioadenosine + Spermidine (R01920, EC 2.5.1.16). Catalysed by spermidine synthase: BTI_3660, BTI_654.

[GABA biosynthesis, prokaryotes, putrescine => GABA (module M00136, partly present)]
Step 1: Putrescine => gamma-L-Glutamylputrescine. Reaction R07414. No gene is listed for this step.
Step 2: gamma-L-Glutamylputrescine => gamma-Glutamyl-gamma-aminobutyraldehyde. gamma-L-Glutamylputrescine + H2O + Oxygen <=> gamma-Glutamyl-gamma-aminobutyraldehyde + Ammonia + Hydrogen peroxide (R07415, EC 1.4.3.-). Catalysed by gamma-glutamylputrescine oxidase: BTI_3961, BTI_4321.
Step 3: gamma-Glutamyl-gamma-aminobutyraldehyde => 4-(L-gamma-Glutamylamino)butanoate. gamma-Glutamyl-gamma-aminobutyraldehyde + NAD+ + H2O <=> 4-(L-gamma-Glutamylamino)butanoate + NADH + H+ (R07417, EC 1.2.1.99). Catalysed by 4-(gamma-glutamylamino)butanal dehydrogenase: BTI_4309. Alternatively: gamma-Glutamyl-gamma-aminobutyraldehyde + NADP+ + H2O <=> 4-(L-gamma-Glutamylamino)butanoate + NADPH + H+ (R07418, EC 1.2.1.99). Catalysed by 4-(gamma-glutamylamino)butanal dehydrogenase: BTI_4309.
Step 4: 4-(L-gamma-Glutamylamino)butanoate => 4-Aminobutanoate. Reaction R07419. No gene is listed for this step.

[Further reactions]
* N4-Acetylaminobutanal => 4-Acetamidobutanoate. N4-Acetylaminobutanal + NAD+ + H2O <=> 4-Acetamidobutanoate + NADH + H+ (R05050, EC 1.2.1.3). Catalysed by aldehyde dehydrogenase (NAD+): BTI_1765, BTI_2813.
* (S)-1-Pyrroline-5-carboxylate <=> L-Proline. L-Proline + NAD+ <=> (S)-1-Pyrroline-5-carboxylate + NADH + H+ (R01248, EC 1.5.1.2). Catalysed by pyrroline-5-carboxylate reductase: proC.
* 4-Guanidinobutanamide => 4-Guanidinobutanoate. 4-Guanidinobutanamide + H2O <=> 4-Guanidinobutanoate + Ammonia (R03180, EC 3.5.1.4). Catalysed by amidase: BTI_2665, BTI_268, BTI_4132, BTI_5730, BTI_5736.
* 4-Guanidinobutanoate <=> 4-Aminobutanoate. 4-Guanidinobutanoate + H2O <=> 4-Aminobutanoate + Urea (R01990, EC 3.5.3.7). Catalysed by guanidinobutyrase: speB (BTI_4070).
* N-Carbamoylputrescine => Putrescine. N-Carbamoylputrescine + H2O <=> Putrescine + CO2 + Ammonia (R01152, EC 3.5.1.53). Catalysed by N-carbamoylputrescine amidase: aguB (BTI_10).
* 4-Aminobutyraldehyde => 4-Aminobutanoate. 4-Aminobutyraldehyde + NADP+ + H2O <=> 4-Aminobutanoate + NADPH + H+ (R01986, EC 1.2.1.3). Catalysed by aldehyde dehydrogenase (NAD+): BTI_1765, BTI_2813.
* 4-Aminobutyraldehyde => 4-Aminobutanoate. 4-Aminobutyraldehyde + NAD+ + H2O <=> 4-Aminobutanoate + NADH + H+ (R02549, EC 1.2.1.19, 1.2.1.3). Catalysed by aldehyde dehydrogenase (NAD+): BTI_1765, BTI_2813; aminobutyraldehyde dehydrogenase: prr (BTI_4424), prr (BTI_5265).
* Putrescine => N-Acetylputrescine. Acetyl-CoA + Putrescine <=> CoA + N-Acetylputrescine (R01154, EC 2.3.1.57). Catalysed by diamine N-acetyltransferase: speG (BTI_22).
* Putrescine => 4-Aminobutyraldehyde. Putrescine + Pyruvate <=> 4-Aminobutyraldehyde + L-Alanine (R08714, EC 2.6.1.113). Catalysed by putrescine---pyruvate transaminase: BTI_1299, BTI_4313.
* Carboxyspermidine => Spermidine. Carboxyspermidine <=> Spermidine + CO2 (R09081, EC 4.1.1.96). Catalysed by carboxynorspermidine decarboxylase: BTI_3942.
* Creatinine => N-Methylhydantoin. Creatinine + H2O <=> N-Methylhydantoin + Ammonia (R02922, EC 3.5.4.21). Catalysed by cytosine/creatinine deaminase: BTI_5579.
* L-Glutamate 5-semialdehyde => L-Glutamate. L-Glutamate 5-semialdehyde + NAD+ + H2O <=> L-Glutamate + NADH + H+ (R00245, EC 1.2.1.88). Catalysed by RHH-type transcriptional regulator, proline utilization regulon repressor / proline dehydrogenase / delta 1-pyrroline-5-carboxylate dehydrogenase: BTI_172.
* (S)-1-Pyrroline-5-carboxylate => L-Glutamate. (S)-1-Pyrroline-5-carboxylate + NAD+ + 2 H2O <=> L-Glutamate + NADH + H+ (R00707, EC 1.2.1.88). Catalysed by RHH-type transcriptional regulator, proline utilization regulon repressor / proline dehydrogenase / delta 1-pyrroline-5-carboxylate dehydrogenase: BTI_172.
* L-1-Pyrroline-3-hydroxy-5-carboxylate => Hydroxyproline. Hydroxyproline + NAD+ <=> L-1-Pyrroline-3-hydroxy-5-carboxylate + NADH + H+ (R03291, EC 1.5.1.2). Catalysed by pyrroline-5-carboxylate reductase: proC.
* L-1-Pyrroline-3-hydroxy-5-carboxylate => Hydroxyproline. Hydroxyproline + NADP+ <=> L-1-Pyrroline-3-hydroxy-5-carboxylate + NADPH + H+ (R03293, EC 1.5.1.2). Catalysed by pyrroline-5-carboxylate reductase: proC.
* L-4-Hydroxyglutamate semialdehyde => L-erythro-4-Hydroxyglutamate. L-erythro-4-Hydroxyglutamate + NADH + H+ <=> L-4-Hydroxyglutamate semialdehyde + NAD+ + H2O (R05051, EC 1.2.1.88). Catalysed by RHH-type transcriptional regulator, proline utilization regulon repressor / proline dehydrogenase / delta 1-pyrroline-5-carboxylate dehydrogenase: BTI_172.
* L-erythro-4-Hydroxyglutamate => (4R)-4-Hydroxy-2-oxoglutarate. D-Aspartate + (4R)-4-Hydroxy-2-oxoglutarate <=> Oxaloacetate + L-erythro-4-Hydroxyglutamate (R05053, EC 2.6.1.21). Catalysed by D-alanine transaminase: BTI_3325.
* L-1-Pyrroline-3-hydroxy-5-carboxylate => L-erythro-4-Hydroxyglutamate. L-1-Pyrroline-3-hydroxy-5-carboxylate + NAD+ + 2 H2O <=> L-erythro-4-Hydroxyglutamate + NADH + H+ (R04444, EC 1.2.1.88). Catalysed by RHH-type transcriptional regulator, proline utilization regulon repressor / proline dehydrogenase / delta 1-pyrroline-5-carboxylate dehydrogenase: BTI_172.
* L-1-Pyrroline-3-hydroxy-5-carboxylate => L-erythro-4-Hydroxyglutamate. L-1-Pyrroline-3-hydroxy-5-carboxylate + NADP+ + 2 H2O <=> L-erythro-4-Hydroxyglutamate + NADPH + H+ (R04445, EC 1.2.1.88). Catalysed by RHH-type transcriptional regulator, proline utilization regulon repressor / proline dehydrogenase / delta 1-pyrroline-5-carboxylate dehydrogenase: BTI_172.
* 1-Pyrroline-2-carboxylate => L-Proline. L-Proline + NAD+ <=> 1-Pyrroline-2-carboxylate + NADH + H+ (R01246, EC 1.5.1.1). Catalysed by 1-piperideine-2-carboxylate/1-pyrroline-2-carboxylate reductase [NAD(P)H]: BTI_5755.
* 1-Pyrroline-2-carboxylate => L-Proline. L-Proline + NADP+ <=> 1-Pyrroline-2-carboxylate + NADPH + H+ (R01249, EC 1.5.1.1). Catalysed by 1-piperideine-2-carboxylate/1-pyrroline-2-carboxylate reductase [NAD(P)H]: BTI_5755.
* Peptide => L-Proline. Peptide + H2O <=> L-Proline + Peptide (R00135, EC 3.4.11.5). Catalysed by proline iminopeptidase: pip (BTI_4527).
* Carboxynorspermidine => Norspermidine. Carboxynorspermidine <=> Norspermidine + CO2 (R09082, EC 4.1.1.96). Catalysed by carboxynorspermidine decarboxylase: BTI_3942.

[Modules complete in this genome]
* Proline biosynthesis, glutamate => proline (M00015)
* Arginine succinyltransferase pathway, arginine => glutamate (M00879)
* Proline degradation, proline => glutamate (M00970)
